Ubiquinone and other terpenoid-quinone biosynthesis in Nocardia seriolae
Subsystem of KBase model GCF_001865855.1, a genome-scale metabolic model of Nocardia seriolae. It holds 17 reactions and 21 genes.
The model file names no subsystems; reactions are grouped by the subsystem or pathway that their identifiers have in BiGG, VMH, KEGG or MetaCyc, so a group may be only a fragment of its pathway.

1. rxn03397_c0, EC 2.1.1.201
   S-Adenosyl-L-methionine + 2-Octaprenyl-6-methoxy-1,4-benzoquinone -> S-Adenosyl-homocysteine + H+ + 2-Octaprenyl-3-methyl-6-methoxy-1,4-benzoquinone  (cytosol)
   Genes: NS506_RS17355

2. 2-Octaprenyl-3-methyl-6-methoxy-1,4-benzoquinone ,NADPH2:oxygen oxidoreductase (rxn04139_c0), EC 1.14.13.-
   NADPH + O2 + H+ + 2-Octaprenyl-3-methyl-6-methoxy-1,4-benzoquinone -> H2O + NADP + 2-Octaprenyl-3-methyl-5-hydroxy-6-methoxy-1,4-benzoquinone  (cytosol)

3. 3-demethylubiquinone-9 3-o-methyltransferase (rxn11946_c0), EC 2.1.1.64
   S-Adenosyl-L-methionine + 2-Octaprenyl-3-methyl-5-hydroxy-6-methoxy-1,4-benzoquinone -> S-Adenosyl-homocysteine + H+ + Ubiquinone-8  (cytosol)

4. L-Tyrosine:2-oxoglutarate aminotransferase (rxn00527_c0), EC 2.6.1.1, 2.6.1.5, 2.6.1.57
   2-Oxoglutarate + L-Tyrosine <-> L-Glutamate + p-hydroxyphenylpyruvate  (cytosol)
   Genes: (NS506_RS24870 and NS506_RS25905 and NS506_RS37940 and NS506_RS05290 and NS506_RS28465 and NS506_RS36300 and NS506_RS28320) or (NS506_RS04145 and NS506_RS16920)

5. 4-Hydroxyphenylpyruvate:oxygen oxidoreductase (hydroxylating,decarboxylating) (rxn01827_c0), EC 1.13.11.27
   O2 + p-hydroxyphenylpyruvate <-> CO2 + Homogentisate  (cytosol)
   Genes: NS506_RS38145

6. rxn04674 (rxn04674_c0), EC 2.1.1.163
   S-Adenosyl-L-methionine + Demethylphylloquinone -> S-Adenosyl-homocysteine + H+ + Vitamin K1  (cytosol)
   Genes: NS506_RS17355

7. Chorismate hydroxymutase (rxn01258_c0), EC 5.4.4.2, 5.4.99.6
   Chorismate <-> Isochorismate  (cytosol)
   Genes: NS506_RS05145

8. 2-succinyl-5-enolpyruvyl-6-hydroxy-3-cyclohexene-1-carboxylate synthase (rxn11702_c0), EC 2.2.1.9
   2-Oxoglutarate + H+ + Isochorismate -> CO2 + 2-Succinyl-5-enolpyruvyl-6-hydroxy-3-cyclohexene-1-carboxylate  (cytosol)
   Genes: NS506_RS26270 and NS506_RS00410

9. 2-succinyl-6-hydroxy-2,4-cyclohexadiene-1-carboxylate synthase (rxn11703_c0), EC 4.2.99.20
   2-Succinyl-5-enolpyruvyl-6-hydroxy-3-cyclohexene-1-carboxylate -> Pyruvate + SHCHC  (cytosol)

10. (1R,6R)-6-hydroxy-2-succinylcyclohexa-2,4-diene-1-carboxylate hydrolyase (2-succinylbenzoate-forming) (rxn02832_c0), EC 4.2.1.113
   SHCHC -> H2O + Succinylbenzoate  (cytosol)
   Genes: NS506_RS02300

11. O-Succinylbenzoate:CoA ligase (AMP-forming) (rxn02831_c0), EC 6.2.1.26
   ATP + CoA + Succinylbenzoate -> PPi + AMP + H+ + Succinylbenzoyl-CoA  (cytosol)
   Genes: NS506_RS26275 and NS506_RS00450

12. O-Succinylbenzoyl-CoA 1,4-dihydroxy-2-naphthoate-lyase (rxn02898_c0), EC 4.1.3.36
   Succinylbenzoyl-CoA -> CoA + 1-4-Dihydroxy-2-naphthoate  (cytosol)
   Genes: NS506_RS00425

13. 4-(2-carboxyphenyl)-4-oxobutanoyl-CoA dehydratase (cyclizing) (rxn05024_c0), EC 4.1.3.36
   H+ + Succinylbenzoyl-CoA -> H2O + 1,4-Dihydroxy-2-naphthoyl-CoA  (cytosol)
   Genes: NS506_RS00425

14. all-trans-octaprenyl-diphosphate:4-hydroxybenzoate 3-octaprenyltransferase (rxn03893_c0), EC 2.5.1.-, 2.5.1.39
   4-Hydroxybenzoate + Farnesylfarnesylgeraniol -> PPi + H+ + 3-Octaprenyl-4-hydroxybenzoate  (cytosol)

15. 3-octaprenyl-4-hydroxybenzoate carboxy-lyase (rxn03393_c0), EC 4.1.1.-
   H+ + 3-Octaprenyl-4-hydroxybenzoate -> CO2 + 2-Octaprenylphenol  (cytosol)

16. rxn03394 (rxn03394_c0), EC 1.14.13.-
   NADPH + O2 + H+ + 2-Octaprenylphenol -> H2O + NADP + 2-Octaprenyl-6-hydroxyphenol  (cytosol)
   Genes: NS506_RS24805 and NS506_RS29300 and NS506_RS29335

17. S-adenosyl-L-methionine:3-(all-trans-octaprenyl)benzene-1,2-diol 2-O-methyltransferase (rxn03395_c0), EC 2.1.1.222
   S-Adenosyl-L-methionine + 2-Octaprenyl-6-hydroxyphenol -> S-Adenosyl-homocysteine + H+ + 2-Octaprenyl-6-methoxyphenol  (cytosol)

Genes: NS506_RS00425, NS506_RS17355, NS506_RS24870, NS506_RS25905, NS506_RS37940, NS506_RS05290, NS506_RS28465, NS506_RS36300, NS506_RS28320, NS506_RS04145, NS506_RS16920, NS506_RS38145, NS506_RS26270, NS506_RS00410, NS506_RS24805, NS506_RS29300, NS506_RS29335, NS506_RS26275, NS506_RS00450, NS506_RS05145, NS506_RS02300